One subsystem of Gut microbiome atlas model msp_0345, a genome-scale metabolic model of Faecalibacterium prausnitzii 8 (metagenomic species pangenome msp_0345): 3 reactions.
The model file names no subsystems; reactions are grouped by the subsystem or pathway that their identifiers have in BiGG, VMH, KEGG or MetaCyc, so a group may be only a fragment of its pathway.

- L-Alanine ⇌ D-Alanine in the cytosol. L-Alanine racemase (EC 5.1.1.1), no gene assigned.
- ATP + 2 D-Alanine → ADP + Phosphate + H+ + Ala-Ala in the cytosol. D-AlanineD-Alanine ligase (ADP-forming) (EC 6.3.2.4), no gene assigned.
- ATP + D-Alanine + (Ribitol phosphate)n ⇌ PPi + AMP + O-D-Alanyl-poly(ribitol phosphate) in the cytosol. D-Alanine:poly(ribitol phosphate) ligase (AMP-forming) (EC 6.1.1.13), no gene assigned.

Subsystem: D-Alanine metabolism